# Cardiolipin Biosynthesis CL(12:0/13:0/14:0/20:0) (SMP0616291)

Organism: Rattus norvegicus
Category: Metabolite Pathway / Metabolic
Propagated by homology from SMP0189491

## Summary
Cardiolipin (CL) is an important component of the inner mitochondrial membrane where it constitutes about 20% of the total lipid composition. It is essential for the optimal function of numerous enzymes that are involved in mitochondrial energy metabolism (Wikipedia). Cardiolipin biosynthesis occurs mainly in the mitochondria, but there also exists an alternative synthesis route for CDP-diacylglycerol that takes place in the endoplasmic reticulum. This second route may supplement this pathway. All membrane-localized enzymes are coloured dark green in the image. First, dihydroxyacetone phosphate (or glycerone phosphate) from glycolysis is used by the cytosolic enzyme glycerol-3-phosphate dehydrogenase [NAD(+)] to synthesize sn-glycerol 3-phosphate. Second, the mitochondrial outer membrane enzyme glycerol-3-phosphate acyltransferase esterifies an acyl-group to the sn-1 position of sn-glycerol 3-phosphate to form 1-acyl-sn-glycerol 3-phosphate (lysophosphatidic acid or LPA). Third, the enzyme 1-acyl-sn-glycerol-3-phosphate acyltransferase converts LPA into phosphatidic acid (PA or 1,2-diacyl-sn-glycerol 3-phosphate) by esterifying an acyl-group to the sn-2 position of the glycerol backbone. PA is then transferred to the inner mitochondrial membrane to continue cardiolipin synthesis. Fourth, magnesium-dependent phosphatidate cytidylyltransferase catalyzes the conversion of PA into CDP-diacylglycerol. Fifth, CDP-diacylglycerol--glycerol-3-phosphate 3-phosphatidyltransferase synthesizes phosphatidylglycerophosphate (PGP). Sixth, phosphatidylglycerophosphatase and protein-tyrosine phosphatase dephosphorylates PGP to form phosphatidylglycerol (PG). Last, cardiolipin synthase catalyzes the synthesis of cardiolipin by transferring a phosphatidyl group from a second CDP-diacylglycerol to PG. It requires a divalent metal cation cofactor.

## References
PMID 15057822, PMID 22673903, PMID 15489334, PMID 15632090